Pathway: Arginine and proline metabolism - Mesorhizobium sp. WSM4906
KEGG pathway mewm00330
Organism: Mesorhizobium sp. WSM4906 (Prokaryotes > Bacteria > Alphaproteobacteria > Mesorhizobium)
Genes are placed on KEGG's reference pathway by orthology. The organism may not use every step.
Only part of this genome's gene assignments is listed here.
Class: Metabolism > Amino acid metabolism

## Proline biosynthesis, glutamate => proline (module M00015, complete in this genome)
Step 1: L-Glutamate => L-Glutamyl 5-phosphate. ATP + L-Glutamate <=> ADP + L-Glutamyl 5-phosphate (R00239, EC 2.7.2.11). Catalysed by glutamate 5-kinase: proB (QAZ22_07530).
Step 2: L-Glutamyl 5-phosphate => L-Glutamate 5-semialdehyde. Reaction R03313.
Step 3: L-Glutamate 5-semialdehyde <=> (S)-1-Pyrroline-5-carboxylate. L-Glutamate 5-semialdehyde <=> (S)-1-Pyrroline-5-carboxylate + H2O (R03314). Non-enzymatic.
Step 4: (S)-1-Pyrroline-5-carboxylate <=> L-Proline. L-Proline + NADP+ <=> (S)-1-Pyrroline-5-carboxylate + NADPH + H+ (R01251, EC 1.5.1.2). Catalysed by pyrroline-5-carboxylate reductase: proC (QAZ22_30860).

## Proline degradation, proline => glutamate (module M00970, complete in this genome)
Step 1: L-Proline => (S)-1-Pyrroline-5-carboxylate. L-Proline + Quinone <=> (S)-1-Pyrroline-5-carboxylate + Hydroquinone (R01253, EC 1.5.5.2). Catalysed by RHH-type transcriptional regulator, proline utilization regulon repressor / proline dehydrogenase / delta 1-pyrroline-5-carboxylate dehydrogenase: putA (QAZ22_17765).
Step 2: (S)-1-Pyrroline-5-carboxylate <=> L-Glutamate 5-semialdehyde. L-Glutamate 5-semialdehyde <=> (S)-1-Pyrroline-5-carboxylate + H2O (R03314). Non-enzymatic.
Step 3: L-Glutamate 5-semialdehyde => L-Glutamate. L-Glutamate 5-semialdehyde + NADP+ + H2O <=> L-Glutamate + NADPH + H+ (R13148, EC 1.2.1.88). Catalysed by RHH-type transcriptional regulator, proline utilization regulon repressor / proline dehydrogenase / delta 1-pyrroline-5-carboxylate dehydrogenase: putA.

## GABA biosynthesis, eukaryotes, putrescine => GABA (module M00135, partly present)
Step 1: Putrescine => N-Acetylputrescine. Reaction R01156.
Step 2: N-Acetylputrescine => N4-Acetylaminobutanal. N-Acetylputrescine + H2O + Oxygen <=> N4-Acetylaminobutanal + Ammonia + Hydrogen peroxide (R04025, EC 1.4.3.4). Catalysed by monoamine oxidase: QAZ22_08810.
Step 3: N4-Acetylaminobutanal => 4-Acetamidobutanoate. N4-Acetylaminobutanal + NAD+ + H2O <=> 4-Acetamidobutanoate + NADH + H+ (R05050, EC 1.2.1.3). Catalysed by aldehyde dehydrogenase (NAD+): QAZ22_22800.
Step 4: 4-Acetamidobutanoate => 4-Aminobutanoate. Reaction R01987.

## Further reactions
Agmatine => Putrescine. Agmatine + H2O <=> Putrescine + Urea (R01157, EC 3.5.3.11). Catalysed by agmatinase: QAZ22_21295, speB (QAZ22_21905).
(S)-1-Pyrroline-5-carboxylate <=> L-Proline. L-Proline + NAD+ <=> (S)-1-Pyrroline-5-carboxylate + NADH + H+ (R01248, EC 1.5.1.2). Catalysed by pyrroline-5-carboxylate reductase: proC.
L-Arginine => L-Ornithine. L-Arginine + H2O <=> L-Ornithine + Urea (R00551, EC 3.5.3.1). Catalysed by arginase: rocF (QAZ22_04275).
4-Aminobutyraldehyde => 4-Aminobutanoate. 4-Aminobutyraldehyde + NADP+ + H2O <=> 4-Aminobutanoate + NADPH + H+ (R01986, EC 1.2.1.3). Catalysed by aldehyde dehydrogenase (NAD+): QAZ22_22800.
4-Aminobutyraldehyde => 4-Aminobutanoate. 4-Aminobutyraldehyde + NAD+ + H2O <=> 4-Aminobutanoate + NADH + H+ (R02549, EC 1.2.1.3). Catalysed by aldehyde dehydrogenase (NAD+): QAZ22_22800.
Creatinine <=> Creatine. Creatinine + H2O <=> Creatine (R01884, EC 3.5.2.10). Catalysed by creatinine amidohydrolase: QAZ22_17220.
L-Glutamate 5-semialdehyde => L-Glutamate. L-Glutamate 5-semialdehyde + NAD+ + H2O <=> L-Glutamate + NADH + H+ (R00245, EC 1.2.1.88). Catalysed by RHH-type transcriptional regulator, proline utilization regulon repressor / proline dehydrogenase / delta 1-pyrroline-5-carboxylate dehydrogenase: putA.
(S)-1-Pyrroline-5-carboxylate => L-Glutamate. (S)-1-Pyrroline-5-carboxylate + NAD+ + 2 H2O <=> L-Glutamate + NADH + H+ (R00707, EC 1.2.1.88). Catalysed by RHH-type transcriptional regulator, proline utilization regulon repressor / proline dehydrogenase / delta 1-pyrroline-5-carboxylate dehydrogenase: putA.
L-1-Pyrroline-3-hydroxy-5-carboxylate => Hydroxyproline. Hydroxyproline + NAD+ <=> L-1-Pyrroline-3-hydroxy-5-carboxylate + NADH + H+ (R03291, EC 1.5.1.2). Catalysed by pyrroline-5-carboxylate reductase: proC.
L-1-Pyrroline-3-hydroxy-5-carboxylate => Hydroxyproline. Hydroxyproline + NADP+ <=> L-1-Pyrroline-3-hydroxy-5-carboxylate + NADPH + H+ (R03293, EC 1.5.1.2). Catalysed by pyrroline-5-carboxylate reductase: proC.
L-4-Hydroxyglutamate semialdehyde => L-erythro-4-Hydroxyglutamate. L-erythro-4-Hydroxyglutamate + NADH + H+ <=> L-4-Hydroxyglutamate semialdehyde + NAD+ + H2O (R05051, EC 1.2.1.88). Catalysed by RHH-type transcriptional regulator, proline utilization regulon repressor / proline dehydrogenase / delta 1-pyrroline-5-carboxylate dehydrogenase: putA.
L-erythro-4-Hydroxyglutamate => (4R)-4-Hydroxy-2-oxoglutarate. D-Aspartate + (4R)-4-Hydroxy-2-oxoglutarate <=> Oxaloacetate + L-erythro-4-Hydroxyglutamate (R05053, EC 2.6.1.21). Catalysed by D-alanine transaminase: QAZ22_21225.
L-1-Pyrroline-3-hydroxy-5-carboxylate => L-erythro-4-Hydroxyglutamate. L-1-Pyrroline-3-hydroxy-5-carboxylate + NAD+ + 2 H2O <=> L-erythro-4-Hydroxyglutamate + NADH + H+ (R04444, EC 1.2.1.88). Catalysed by RHH-type transcriptional regulator, proline utilization regulon repressor / proline dehydrogenase / delta 1-pyrroline-5-carboxylate dehydrogenase: putA.
L-1-Pyrroline-3-hydroxy-5-carboxylate => L-erythro-4-Hydroxyglutamate. L-1-Pyrroline-3-hydroxy-5-carboxylate + NADP+ + 2 H2O <=> L-erythro-4-Hydroxyglutamate + NADPH + H+ (R04445, EC 1.2.1.88). Catalysed by RHH-type transcriptional regulator, proline utilization regulon repressor / proline dehydrogenase / delta 1-pyrroline-5-carboxylate dehydrogenase: putA.
Peptide => L-Proline. Peptide + H2O <=> L-Proline + Peptide (R00135, EC 3.4.11.5). Catalysed by proline iminopeptidase: pip (QAZ22_26610).
cis-3-Hydroxy-L-proline => 1-Pyrroline-2-carboxylate. cis-3-Hydroxy-L-proline <=> 1-Pyrroline-2-carboxylate + H2O (R11625, EC 4.2.1.171). Catalysed by cis-L-3-hydroxyproline dehydratase: QAZ22_29160.

## Modules complete in this genome
Polyamine biosynthesis, arginine => ornithine => putrescine (M00134)
Proline biosynthesis, glutamate => proline (M00015)
Proline degradation, proline => glutamate (M00970)
